Transport, Inner Membrane in Cloacibacterium normanense DSM 15886
Subsystem of EMBL GEMs Cloacibacterium normanense DSM 15886, a genome-scale metabolic model of Cloacibacterium normanense DSM 15886. It holds 96 reactions and 31 genes.
The model file names no subsystems; reactions are grouped by the subsystem or pathway that their identifiers have in BiGG, VMH, KEGG or MetaCyc, so a group may be only a fragment of its pathway.

1. 1,2 diacylglycerol transport via flipping (periplasm to cytoplasm, n-C12:0) (12DGR120tipp)
   1,2-Diacyl-sn-glycerol (didodecanoyl, n-C12:0) [periplasm] => 1,2-Diacyl-sn-glycerol (didodecanoyl, n-C12:0) [cytosol]

2. 1,2 diacylglycerol transport via flipping (periplasm to cytoplasm, n-C14:0) (12DGR140tipp)
   1,2-Diacyl-sn-glycerol (ditetradecanoyl, n-C14:0) [periplasm] => 1,2-Diacyl-sn-glycerol (ditetradecanoyl, n-C14:0) [cytosol]

3. 1,2 diacylglycerol transport via flipping (periplasm to cytoplasm, n-C14:1) (12DGR141tipp)
   1,2-Diacyl-sn-glycerol (ditetradec-7-enoyl, n-C14:1) [periplasm] => 1,2-Diacyl-sn-glycerol (ditetradec-7-enoyl, n-C14:1) [cytosol]

4. 1,2 diacylglycerol transport via flipping (periplasm to cytoplasm, n-C16:0) (12DGR160tipp)
   1,2-Diacyl-sn-glycerol (dihexadecanoyl, n-C16:0) [periplasm] => 1,2-Diacyl-sn-glycerol (dihexadecanoyl, n-C16:0) [cytosol]

5. 1,2 diacylglycerol transport via flipping (periplasm to cytoplasm, n-C16:1) (12DGR161tipp)
   1,2-Diacyl-sn-glycerol (dihexadec-9-enoyl, n-C16:1) [periplasm] => 1,2-Diacyl-sn-glycerol (dihexadec-9-enoyl, n-C16:1) [cytosol]

6. 1,2 diacylglycerol transport via flipping (periplasm to cytoplasm, n-C18:0) (12DGR180tipp)
   1,2-Diacyl-sn-glycerol (dioctadecanoyl, n-C18:0) [periplasm] => 1,2-Diacyl-sn-glycerol (dioctadecanoyl, n-C18:0) [cytosol]

7. 1,2 diacylglycerol transport via flipping (periplasm to cytoplasm, n-C18:1) (12DGR181tipp)
   1,2-Diacyl-sn-glycerol (dioctadec-11-enoyl, n-C18:1) [periplasm] => 1,2-Diacyl-sn-glycerol (dioctadec-11-enoyl, n-C18:1) [cytosol]

8. 1,4-alpha-D-glucan transport via ABC system (periplasm) (14GLUCANabcpp)
   ATP [cytosol] + H2O [cytosol] + 1,4-alpha-D-glucan [periplasm] => 1,4-alpha-D-glucan [cytosol] + ADP [cytosol] + H+ [cytosol] + Phosphate [cytosol]

9. 2-Acyl-sn-glycero-3-phosphatidate (n-C18:1) transporter via facilitated diffusion (periplasm) (2AGPA181tipp)
   2-octadec-11-enoyl-sn-glycerol 3-phosphate [periplasm] => 2-octadec-11-enoyl-sn-glycerol 3-phosphate [cytosol]

10. 2-Acyl-sn-glycero-3-phosphoethanolamine (n-C14:1) transporter via facilitated diffusion (periplasm) (2AGPE141tipp)
   2-Acyl-sn-glycero-3-phosphoethanolamine (n-C14:1) [periplasm] => 2-Acyl-sn-glycero-3-phosphoethanolamine (n-C14:1) [cytosol]

11. 2-Acyl-sn-glycero-3-phosphoglycerol (n-C12:0) transporter via facilitated diffusion (periplasm) (2AGPG120tipp)
   2-Acyl-sn-glycero-3-phosphoglycerol (n-C12:0) [periplasm] => 2-Acyl-sn-glycero-3-phosphoglycerol (n-C12:0) [cytosol]

12. 2-Acyl-sn-glycero-3-phosphoglycerol (n-C14:0) transporter via facilitated diffusion (periplasm) (2AGPG140tipp)
   2-Acyl-sn-glycero-3-phosphoglycerol (n-C14:0) [periplasm] => 2-Acyl-sn-glycero-3-phosphoglycerol (n-C14:0) [cytosol]

13. 2-Acyl-sn-glycero-3-phosphoglycerol (n-C14:1) transporter via facilitated diffusion (periplasm) (2AGPG141tipp)
   2-Acyl-sn-glycero-3-phosphoglycerol (n-C14:1) [periplasm] => 2-Acyl-sn-glycero-3-phosphoglycerol (n-C14:1) [cytosol]

14. 2-Acyl-sn-glycero-3-phosphoglycerol (n-C16:0) transporter via facilitated diffusion (periplasm) (2AGPG160tipp)
   2-Acyl-sn-glycero-3-phosphoglycerol (n-C16:0) [periplasm] => 2-Acyl-sn-glycero-3-phosphoglycerol (n-C16:0) [cytosol]

15. 2-Acyl-sn-glycero-3-phosphoglycerol (n-C16:1) transporter via facilitated diffusion (periplasm) (2AGPG161tipp)
   2-Acyl-sn-glycero-3-phosphoglycerol (n-C16:1) [periplasm] => 2-Acyl-sn-glycero-3-phosphoglycerol (n-C16:1) [cytosol]

16. 2-Acyl-sn-glycero-3-phosphoglycerol (n-C18:1) transporter via facilitated diffusion (periplasm) (2AGPG181tipp)
   2-Acyl-sn-glycero-3-phosphoglycerol (n-C18:1) [periplasm] => 2-Acyl-sn-glycero-3-phosphoglycerol (n-C18:1) [cytosol]

17. 3OXOADPt LPAREN pp RPAREN (3OXOADPt_pp)
   H+ [periplasm] + 3-Oxoadipate [periplasm] <=> H+ [cytosol] + 3-Oxoadipate [cytosol]
   Genes: EB819_RS06055 [WP_069796552_1]

18. Adenosine transport in via proton symport (periplasm) (ADNt2pp)
   Adenosine [periplasm] + H+ [periplasm] <=> Adenosine [cytosol] + H+ [cytosol]
   Genes: EB819_RS05020 [WP_069799023_1]

19. 2-oxoglutarate reversible transport via symport (periplasm) (AKGt2rpp)
   2-Oxoglutarate [periplasm] + H+ [periplasm] <=> 2-Oxoglutarate [cytosol] + H+ [cytosol]
   Genes: EB819_RS06055 [WP_069796552_1]

20. D-alanyl-D-alanine (DalaDala) transport via ABC system (periplasm) (ALAALAabcpp)
   ATP [cytosol] + H2O [cytosol] + D-Alanyl-D-alanine [periplasm] => ADP [cytosol] + D-Alanyl-D-alanine [cytosol] + H+ [cytosol] + Phosphate [cytosol]

21. L-arabinose transport via proton symport (periplasm) (ARBt2rpp)
   L-Arabinose [periplasm] + H+ [periplasm] <=> L-Arabinose [cytosol] + H+ [cytosol]
   Genes: EB819_RS07275 [WP_069797011_1]

22. Arsenite transporter via sodium antiport (periplasm) (ASO3t4pp)
   Arsenite [cytosol] + Sodium [periplasm] => Sodium [cytosol] + Arsenite [periplasm]
   Genes: arsB [WP_069798362_1]

23. L-aspartate transport in via proton symport (periplasm) (ASPt2pp)
   L-Aspartate [periplasm] + H+ [periplasm] => L-Aspartate [cytosol] + H+ [cytosol]
   Genes: EB819_RS01375 [WP_069797223_1]

24. L-Cysteinylglycine (Cys-Gly) transport via ABC system (periplasm) (CGLYabcpp)
   ATP [cytosol] + H2O [cytosol] + Cys-Gly [periplasm] => ADP [cytosol] + Cys-Gly [cytosol] + H+ [cytosol] + Phosphate [cytosol]

25. CO2 transporter via diffusion (periplasm) (CO2tpp)
   CO2 [periplasm] <=> CO2 [cytosol]
   Genes: none (spontaneous)

26. L-carnitine outward transport (H+ antiport) (CRNt2rpp)
   L-Carnitine [periplasm] + H+ [periplasm] <=> L-Carnitine [cytosol] + H+ [cytosol]
   Genes: EB819_RS06055 [WP_069796552_1]

27. Cytidine transport in via proton symport (periplasm) (CYTDt2pp)
   Cytidine [periplasm] + H+ [periplasm] <=> Cytidine [cytosol] + H+ [cytosol]
   Genes: EB819_RS05020 [WP_069799023_1]

28. Deoxyadenosine transport in via proton symport (periplasm) (DADNt2pp)
   Deoxyadenosine [periplasm] + H+ [periplasm] => Deoxyadenosine [cytosol] + H+ [cytosol]
   Genes: EB819_RS05020 [WP_069799023_1]

29. D-alanine transport in via proton symport (periplasm) (DALAt2pp)
   D-Alanine [periplasm] + H+ [periplasm] => D-Alanine [cytosol] + H+ [cytosol]

30. Deoxycytidine transport in via proton symport (periplasm) (DCYTt2pp)
   Deoxycytidine [periplasm] + H+ [periplasm] => Deoxycytidine [cytosol] + H+ [cytosol]
   Genes: EB819_RS05020 [WP_069799023_1]

31. Deoxyguanosine transport in via proton symport (periplasm) (DGSNt2pp)
   Deoxyguanosine [periplasm] + H+ [periplasm] => Deoxyguanosine [cytosol] + H+ [cytosol]
   Genes: EB819_RS05020 [WP_069799023_1]

32. Deoxyinosine transport in via proton symport (periplasm) (DINSt2pp)
   Deoxyinosine [periplasm] + H+ [periplasm] => Deoxyinosine [cytosol] + H+ [cytosol]
   Genes: EB819_RS05020 [WP_069799023_1]

33. Deoxyuridine transport in via proton symport (periplasm) (DURIt2pp)
   Deoxyuridine [periplasm] + H+ [periplasm] => Deoxyuridine [cytosol] + H+ [cytosol]
   Genes: EB819_RS05020 [WP_069799023_1]

34. Fatty-acid--CoA ligase (isobutanoate transport via vectoral Co-A coupling) (FACOAL40It2pp)
   ATP [cytosol] + CoA [cytosol] + H+ [periplasm] + Isobutyrate [periplasm] => AMP [cytosol] + H+ [cytosol] + Diphosphate [cytosol] + Isobutyryl-CoA [cytosol]

35. Iron (III) transport via ABC system (GTP) (periplasm) (FE3Gabcpp)
   GTP [cytosol] + H2O [cytosol] + Fe3+ [periplasm] => Fe3+ [cytosol] + GDP [cytosol] + H+ [cytosol] + Phosphate [cytosol]
   Genes: ychF [WP_069798194_1]

36. D-glucose transport via ABC system (periplasm) (GLCabcpp), EC 3.6.3.17
   ATP [cytosol] + H2O [cytosol] + D-Glucose [periplasm] => ADP [cytosol] + D-Glucose [cytosol] + H+ [cytosol] + Phosphate [cytosol]

37. L-glutamate transport via proton symport, reversible (periplasm) (GLUt2rpp)
   L-Glutamate [periplasm] + H+ [periplasm] <=> L-Glutamate [cytosol] + H+ [cytosol]
   Genes: EB819_RS01375 [WP_069797223_1]

38. Guanosine transport in via proton symport (periplasm) (GSNt2pp)
   Guanosine [periplasm] + H+ [periplasm] => Guanosine [cytosol] + H+ [cytosol]
   Genes: EB819_RS05020 [WP_069799023_1]

39. H2O transport via diffusion (periplasm) (H2Otpp)
   H2O [periplasm] <=> H2O [cytosol]
   Genes: none (spontaneous)

40. Inosine transport in via proton symport (periplasm) (INSt2pp)
   H+ [periplasm] + Inosine [periplasm] <=> H+ [cytosol] + Inosine [cytosol]
   Genes: EB819_RS05020 [WP_069799023_1]

41. KDO(2)-lipid IV A transport via ABC system (periplasm) (K2L4Aabcpp)
   ATP [cytosol] + H2O [cytosol] + KDO(2)-lipid IV(A) [cytosol] => ADP [cytosol] + H+ [cytosol] + Phosphate [cytosol] + KDO(2)-lipid IV(A) [periplasm]
   Genes: EB819_RS00965 [WP_069799587_1] or EB819_RS12015 [WP_069800048_1]

42. L-alanyl-L-glutamate transport in via proton symport (periplasm) (LALALGLUtpp)
   L-alanine-L-glutamate [periplasm] + H+ [periplasm] => L-alanine-L-glutamate [cytosol] + H+ [cytosol]
   Genes: EB819_RS02015 [WP_069797096_1] or EB819_RS02010 [WP_069797097_1]

43. Melibiose transport in via symport (periplasm) (MELIBt2pp)
   H+ [periplasm] + Melibiose [periplasm] => H+ [cytosol] + Melibiose [cytosol]
   Genes: EB819_RS04060 [WP_069798266_1]

44. Methanol reversible transport via diffusion (periplasm) (MEOHtrpp)
   Methanol [periplasm] <=> Methanol [cytosol]
   Genes: none (spontaneous)

45. Nitrate transport in via proton symport (periplasm) (NO3t2pp)
   H+ [periplasm] + Nitrate [periplasm] => H+ [cytosol] + Nitrate [cytosol]

46. Oxalate:Formate antiporter (periplasm) (OXFOt4pp)
   Formate [cytosol] + Oxalate [periplasm] <=> Oxalate [cytosol] + Formate [periplasm]
   Genes: WP_069798846.1

47. Phosphatidate transport via ABC system (n-C12:0, periplasm) (PA120abcpp)
   ATP [cytosol] + H2O [cytosol] + 1,2-didodecanoyl-sn-glycerol 3-phosphate [cytosol] => ADP [cytosol] + H+ [cytosol] + Phosphate [cytosol] + 1,2-didodecanoyl-sn-glycerol 3-phosphate [periplasm]
   Genes: EB819_RS00965 [WP_069799587_1] or EB819_RS12015 [WP_069800048_1]

48. Phosphatidate transport via ABC system (n-C14:0, periplasm) (PA140abcpp)
   ATP [cytosol] + H2O [cytosol] + 1,2-ditetradecanoyl-sn-glycerol 3-phosphate [cytosol] => ADP [cytosol] + H+ [cytosol] + Phosphate [cytosol] + 1,2-ditetradecanoyl-sn-glycerol 3-phosphate [periplasm]
   Genes: EB819_RS00965 [WP_069799587_1] or EB819_RS12015 [WP_069800048_1]

49. Phosphatidate transport via ABC system (n-C14:1, periplasm) (PA141abcpp)
   ATP [cytosol] + H2O [cytosol] + 1,2-ditetradec-7-enoyl-sn-glycerol 3-phosphate [cytosol] => ADP [cytosol] + H+ [cytosol] + Phosphate [cytosol] + 1,2-ditetradec-7-enoyl-sn-glycerol 3-phosphate [periplasm]
   Genes: EB819_RS00965 [WP_069799587_1] or EB819_RS12015 [WP_069800048_1]

50. Phosphatidate transport via ABC system (n-C16:0, periplasm) (PA160abcpp)
   ATP [cytosol] + H2O [cytosol] + 1,2-dihexadecanoyl-sn-glycerol 3-phosphate [cytosol] => ADP [cytosol] + H+ [cytosol] + Phosphate [cytosol] + 1,2-dihexadecanoyl-sn-glycerol 3-phosphate [periplasm]
   Genes: EB819_RS00965 [WP_069799587_1] or EB819_RS12015 [WP_069800048_1]

51. Phosphatidate transport via ABC system (n-C16:1, periplasm) (PA161abcpp)
   ATP [cytosol] + H2O [cytosol] + 1,2-dihexadec-9-enoyl-sn-glycerol 3-phosphate [cytosol] => ADP [cytosol] + H+ [cytosol] + Phosphate [cytosol] + 1,2-dihexadec-9-enoyl-sn-glycerol 3-phosphate [periplasm]
   Genes: EB819_RS00965 [WP_069799587_1] or EB819_RS12015 [WP_069800048_1]

52. Phosphatidate transport via ABC system (n-C18:0, periplasm) (PA180abcpp)
   ATP [cytosol] + H2O [cytosol] + 1,2-dioctadecanoyl-sn-glycerol 3-phosphate [cytosol] => ADP [cytosol] + H+ [cytosol] + Phosphate [cytosol] + 1,2-dioctadecanoyl-sn-glycerol 3-phosphate [periplasm]
   Genes: EB819_RS00965 [WP_069799587_1] or EB819_RS12015 [WP_069800048_1]

53. Phosphatidate transport via ABC system (n-C18:1, periplasm) (PA181abcpp)
   ATP [cytosol] + H2O [cytosol] + 1,2-dioctadec-11-enoyl-sn-glycerol 3-phosphate [cytosol] => ADP [cytosol] + H+ [cytosol] + Phosphate [cytosol] + 1,2-dioctadec-11-enoyl-sn-glycerol 3-phosphate [periplasm]
   Genes: EB819_RS00965 [WP_069799587_1] or EB819_RS12015 [WP_069800048_1]

54. Phosphatidylethanolamine transport via ABC system (n-C12:0, periplasm) (PE120abcpp)
   ATP [cytosol] + H2O [cytosol] + Phosphatidylethanolamine (didodecanoyl, n-C12:0) [cytosol] => ADP [cytosol] + H+ [cytosol] + Phosphate [cytosol] + Phosphatidylethanolamine (didodecanoyl, n-C12:0) [periplasm]
   Genes: EB819_RS00965 [WP_069799587_1] or EB819_RS12015 [WP_069800048_1]

55. Phosphatidylethanolamine transport via ABC system (n-C14:0, periplasm) (PE140abcpp)
   ATP [cytosol] + H2O [cytosol] + Phosphatidylethanolamine (ditetradecanoyl, n-C14:0) [cytosol] => ADP [cytosol] + H+ [cytosol] + Phosphate [cytosol] + Phosphatidylethanolamine (ditetradecanoyl, n-C14:0) [periplasm]
   Genes: EB819_RS00965 [WP_069799587_1] or EB819_RS12015 [WP_069800048_1]

56. Phosphatidylethanolamine transport via ABC system (n-C14:1, periplasm) (PE141abcpp)
   ATP [cytosol] + H2O [cytosol] + Phosphatidylethanolamine (ditetradec-7-enoyl, n-C14:1) [cytosol] => ADP [cytosol] + H+ [cytosol] + Phosphate [cytosol] + Phosphatidylethanolamine (ditetradec-7-enoyl, n-C14:1) [periplasm]
   Genes: EB819_RS00965 [WP_069799587_1] or EB819_RS12015 [WP_069800048_1]

57. Phosphatidylethanolamine transport via ABC system (n-C16:0, periplasm) (PE160abcpp)
   ATP [cytosol] + H2O [cytosol] + Phosphatidylethanolamine (dihexadecanoyl, n-C16:0) [cytosol] => ADP [cytosol] + H+ [cytosol] + Phosphate [cytosol] + Phosphatidylethanolamine (dihexadecanoyl, n-C16:0) [periplasm]
   Genes: EB819_RS00965 [WP_069799587_1] or EB819_RS12015 [WP_069800048_1]

58. Phosphatidylethanolamine transport via ABC system (n-C16:1, periplasm) (PE161abcpp)
   ATP [cytosol] + H2O [cytosol] + Phosphatidylethanolamine (dihexadec-9enoyl, n-C16:1) [cytosol] => ADP [cytosol] + H+ [cytosol] + Phosphate [cytosol] + Phosphatidylethanolamine (dihexadec-9enoyl, n-C16:1) [periplasm]
   Genes: EB819_RS00965 [WP_069799587_1] or EB819_RS12015 [WP_069800048_1]

59. Phosphatidylethanolamine transport via ABC system (n-C18:0, periplasm) (PE180abcpp)
   ATP [cytosol] + H2O [cytosol] + Phosphatidylethanolamine (dioctadecanoyl, n-C18:0) [cytosol] => ADP [cytosol] + H+ [cytosol] + Phosphate [cytosol] + Phosphatidylethanolamine (dioctadecanoyl, n-C18:0) [periplasm]
   Genes: EB819_RS00965 [WP_069799587_1] or EB819_RS12015 [WP_069800048_1]

60. Phosphatidylethanolamine transport via ABC system (n-C18:1, periplasm) (PE181abcpp)
   ATP [cytosol] + H2O [cytosol] + Phosphatidylethanolamine (dioctadec-11-enoyl, n-C18:1) [cytosol] => ADP [cytosol] + H+ [cytosol] + Phosphate [cytosol] + Phosphatidylethanolamine (dioctadec-11-enoyl, n-C18:1) [periplasm]
   Genes: EB819_RS00965 [WP_069799587_1] or EB819_RS12015 [WP_069800048_1]

61. Phosphatidylglycerol transport via ABC system (n-C12:0, periplasm) (PG120abcpp)
   ATP [cytosol] + H2O [cytosol] + Phosphatidylglycerol (didodecanoyl, n-C12:0) [cytosol] => ADP [cytosol] + H+ [cytosol] + Phosphate [cytosol] + Phosphatidylglycerol (didodecanoyl, n-C12:0) [periplasm]
   Genes: EB819_RS00965 [WP_069799587_1] or EB819_RS12015 [WP_069800048_1]

62. Phosphatidylglycerol transport via ABC system (n-C14:0, periplasm) (PG140abcpp)
   ATP [cytosol] + H2O [cytosol] + Phosphatidylglycerol (ditetradecanoyl, n-C14:0) [cytosol] => ADP [cytosol] + H+ [cytosol] + Phosphate [cytosol] + Phosphatidylglycerol (ditetradecanoyl, n-C14:0) [periplasm]
   Genes: EB819_RS00965 [WP_069799587_1] or EB819_RS12015 [WP_069800048_1]

63. Phosphatidylglycerol transport via ABC system (n-C14:1, periplasm) (PG141abcpp)
   ATP [cytosol] + H2O [cytosol] + Phosphatidylglycerol (ditetradec-7-enoyl, n-C14:1) [cytosol] => ADP [cytosol] + H+ [cytosol] + Phosphate [cytosol] + Phosphatidylglycerol (ditetradec-7-enoyl, n-C14:1) [periplasm]
   Genes: EB819_RS00965 [WP_069799587_1] or EB819_RS12015 [WP_069800048_1]

64. Phosphatidylglycerol transport via ABC system (n-C16:0, periplasm) (PG160abcpp)
   ATP [cytosol] + H2O [cytosol] + Phosphatidylglycerol (dihexadecanoyl, n-C16:0) [cytosol] => ADP [cytosol] + H+ [cytosol] + Phosphate [cytosol] + Phosphatidylglycerol (dihexadecanoyl, n-C16:0) [periplasm]
   Genes: EB819_RS00965 [WP_069799587_1] or EB819_RS12015 [WP_069800048_1]

65. Phosphatidylglycerophosphate transport via ABC system (n-C16:1, periplasm) (PGP161abcpp)
   ATP [cytosol] + H2O [cytosol] + Phosphatidylglycerophosphate (dihexadec-9-enoyl, n-C16:1) [cytosol] => ADP [cytosol] + H+ [cytosol] + Phosphate [cytosol] + Phosphatidylglycerophosphate (dihexadec-9-enoyl, n-C16:1) [periplasm]
   Genes: EB819_RS00965 [WP_069799587_1] or EB819_RS12015 [WP_069800048_1]

66. Phosphatidylglycerophosphate transport via ABC system (n-C18:1, periplasm) (PGP181abcpp)
   ATP [cytosol] + H2O [cytosol] + Phosphatidylglycerophosphate (dioctadec-11-enoyl, n-C18:1) [cytosol] => ADP [cytosol] + H+ [cytosol] + Phosphate [cytosol] + Phosphatidylglycerophosphate (dioctadec-11-enoyl, n-C18:1) [periplasm]
   Genes: EB819_RS00965 [WP_069799587_1] or EB819_RS12015 [WP_069800048_1]

67. Protoheme transport via ABC system (periplasm) (PHEMEabcpp), EC 3.6.3.41
   ATP [cytosol] + H2O [cytosol] + Protoheme [cytosol] => ADP [cytosol] + H+ [cytosol] + Phosphate [cytosol] + Protoheme [periplasm]
   Genes: secD [WP_069798323_1] and tgt [WP_069800033_1] and yajC [WP_069800706_1]

68. Inorganic diphosphatase (one proton translocation) (periplasm) (PPA_1pp), EC 3.6.1.1
   H2O [cytosol] + Diphosphate [cytosol] => 2 Phosphate [cytosol] + H+ [periplasm]
   Genes: EB819_RS04430 [WP_083250159_1]

69. H+/Propionate symporter (periplasm) (PPAt2pp)
   H+ [periplasm] + Propionate (n-C3:0) [periplasm] => H+ [cytosol] + Propionate (n-C3:0) [cytosol]

70. L-proline reversible transport via proton symport (periplasm) (PROt2rpp)
   H+ [periplasm] + L-Proline [periplasm] <=> H+ [cytosol] + L-Proline [cytosol]
   Genes: EB819_RS06055 [WP_069796552_1]

71. Putrescine transport via ABC system (periplasm) (PTRCabcpp), EC 3.6.3.31
   ATP [cytosol] + H2O [cytosol] + Putrescine [periplasm] => ADP [cytosol] + H+ [cytosol] + Phosphate [cytosol] + Putrescine [cytosol]
   Genes: EB819_RS02300 [WP_069799388_1]

72. Salmochelin S4 transport via ABC system periplasm (SALCHS4abcpp)
   ATP [cytosol] + H2O [cytosol] + Salmochelin-S4 [cytosol] => ADP [cytosol] + H+ [cytosol] + Phosphate [cytosol] + Salmochelin-S4 [periplasm]
   Genes: EB819_RS06400 [WP_069796676_1]

73. Shikimate transport in via proton symport (periplasm) (SKMt2pp)
   H+ [periplasm] + Shikimate [periplasm] => H+ [cytosol] + Shikimate [cytosol]
   Genes: EB819_RS06055 [WP_069796552_1]

74. D Tartrate facilitated transport periplasm (TARTRDtpp)
   D-tartrate [periplasm] <=> D-tartrate [cytosol]

75. Taurine transport via ABC system (periplasm) (TAURabcpp), EC 3.6.3.36
   ATP [cytosol] + H2O [cytosol] + Taurine [periplasm] => ADP [cytosol] + H+ [cytosol] + Phosphate [cytosol] + Taurine [cytosol]

76. Thymidine transport in via proton symport (periplasm) (THMDt2pp)
   H+ [periplasm] + Thymidine [periplasm] <=> H+ [cytosol] + Thymidine [cytosol]
   Genes: EB819_RS05020 [WP_069799023_1]

77. UHBZ1t LPAREN pp RPAREN (UHBZ1t_pp)
   H+ [periplasm] + 4-Hydroxybenzoate [periplasm] <=> 4-Hydroxybenzoate [cytosol] + H+ [cytosol]

78. Uridine transport in via proton symport (periplasm) (URIt2pp)
   H+ [periplasm] + Uridine [periplasm] <=> H+ [cytosol] + Uridine [cytosol]
   Genes: EB819_RS05020 [WP_069799023_1]

79. Xanthosine transport via proton symport (periplasm) (XTSNt2rpp)
   H+ [periplasm] + Xanthosine [periplasm] <=> H+ [cytosol] + Xanthosine [cytosol]
   Genes: EB819_RS05020 [WP_069799023_1]

80. Arsenate reversible transport via symport (periplasm) (ASO4rt2rpp)
   H+ [periplasm] + Arsenate [periplasm] <=> Arsenate [cytosol] + H+ [cytosol]
   Genes: EB819_RS02500 [WP_069797625_1]

81. Arsenate transporter via sodium antiport (periplasm) (ASO4t4pp)
   Arsenate [cytosol] + Sodium [periplasm] => Sodium [cytosol] + Arsenate [periplasm]
   Genes: arsB [WP_069798362_1]

82. Cadmium (Cd+2) transport out via proton antiport (periplasm) (CD2t4pp)
   Cadmium [cytosol] + H+ [periplasm] + Potassium [periplasm] => H+ [cytosol] + Potassium [cytosol] + Cadmium [periplasm]
   Genes: (EB819_RS12925 [WP_069797739_1] and EB819_RS07890 [WP_069797741_1] and EB819_RS07900 [WP_069797743_1] and EB819_RS04335 [WP_069798358_1]) or (EB819_RS12925 [WP_069797739_1] and EB819_RS07890 [WP_069797741_1] and EB819_RS07900 [WP_069797743_1] and EB819_RS12095 [WP_069800079_1])

83. Ammonium transport out via K+ antiport (periplasm) (NH4t4pp)
   Potassium [cytosol] + Ammonium [periplasm] => Ammonium [cytosol] + Potassium [periplasm]
   Genes: EB819_RS12475 [WP_069800860_1]

84. Cobalt transport out via proton antiporter (periplasm) (COBALTt4pp)
   Co2+ [cytosol] + H+ [periplasm] + Potassium [periplasm] => H+ [cytosol] + Potassium [cytosol] + Co2+ [periplasm]
   Genes: (EB819_RS12925 [WP_069797739_1] and EB819_RS07890 [WP_069797741_1] and EB819_RS07900 [WP_069797743_1] and EB819_RS04335 [WP_069798358_1]) or (EB819_RS12925 [WP_069797739_1] and EB819_RS07890 [WP_069797741_1] and EB819_RS07900 [WP_069797743_1] and EB819_RS12095 [WP_069800079_1])

85. Iron(II) transport out via antiport (periplasm) (FE2t4pp)
   Fe2+ [cytosol] + H+ [periplasm] + Potassium [periplasm] => H+ [cytosol] + Potassium [cytosol] + Fe2+ [periplasm]
   Genes: (EB819_RS12925 [WP_069797739_1] and EB819_RS07890 [WP_069797741_1] and EB819_RS07900 [WP_069797743_1] and EB819_RS04335 [WP_069798358_1]) or (EB819_RS12925 [WP_069797739_1] and EB819_RS07890 [WP_069797741_1] and EB819_RS07900 [WP_069797743_1] and EB819_RS12095 [WP_069800079_1])

86. Iron (II) transport via ABC system (GTP) (periplasm) (FE2Gabcpp)
   GTP [cytosol] + H2O [cytosol] + Fe2+ [periplasm] => Fe2+ [cytosol] + GDP [cytosol] + H+ [cytosol] + Phosphate [cytosol]
   Genes: ychF [WP_069798194_1]

87. Nickel transport out via antiport (periplasm) (NI2t4pp)
   Nickel [cytosol] + H+ [periplasm] + Potassium [periplasm] => H+ [cytosol] + Potassium [cytosol] + Nickel [periplasm]
   Genes: (EB819_RS12925 [WP_069797739_1] and EB819_RS07890 [WP_069797741_1] and EB819_RS07900 [WP_069797743_1] and EB819_RS04335 [WP_069798358_1]) or (EB819_RS12925 [WP_069797739_1] and EB819_RS07890 [WP_069797741_1] and EB819_RS07900 [WP_069797743_1] and EB819_RS12095 [WP_069800079_1])

88. Zinc transport out via antiport (periplasm) (ZN2t4pp)
   Zinc [cytosol] + H+ [periplasm] + Potassium [periplasm] => H+ [cytosol] + Potassium [cytosol] + Zinc [periplasm]
   Genes: (EB819_RS12925 [WP_069797739_1] and EB819_RS07890 [WP_069797741_1] and EB819_RS07900 [WP_069797743_1] and EB819_RS04335 [WP_069798358_1]) or (EB819_RS12925 [WP_069797739_1] and EB819_RS07890 [WP_069797741_1] and EB819_RS07900 [WP_069797743_1] and EB819_RS12095 [WP_069800079_1])

89. D-carnitine outward transport (H+ antiport) (CRNDt2rpp)
   D-Carnitine [periplasm] + H+ [periplasm] <=> D-Carnitine [cytosol] + H+ [cytosol]
   Genes: EB819_RS06055 [WP_069796552_1]

90. L-carnitine/D-carnitine antiporter (periplasm) (CRNt8pp)
   D-Carnitine [cytosol] + L-Carnitine [periplasm] => L-Carnitine [cytosol] + D-Carnitine [periplasm]

91. L-cysteine uptake via ABC system (periplasm) (CYSabcpp), EC 3.6.3.21
   ATP [cytosol] + H2O [cytosol] + L-Cysteine [periplasm] => ADP [cytosol] + L-Cysteine [cytosol] + H+ [cytosol] + Phosphate [cytosol]

92. L-cysteine export via facilitated transport (CYStpp)
   L-Cysteine [cytosol] => L-Cysteine [periplasm]
   Genes: EB819_RS07165 [WP_069797072_1] or EB819_RS11570 [WP_069799748_1]

93. D-arabinose transport via proton symport (periplasm) (DARBt2rpp)
   H+ [periplasm] + D Arabinose [periplasm] => H+ [cytosol] + D Arabinose [cytosol]
   Genes: EB819_RS07275 [WP_069797011_1]

94. D-arabinose transport via proton antiport (periplasm) (DARBt3ipp)
   H+ [periplasm] + D Arabinose [cytosol] => H+ [cytosol] + D Arabinose [periplasm]

95. Indole transport via proton symport, irreversible (periplasm) (INDOLEt2pp)
   H+ [cytosol] + Indole [cytosol] => H+ [periplasm] + Indole [periplasm]
   Genes: EB819_RS03460 [WP_069796491_1] or EB819_RS02690 [WP_069797726_1] or (EB819_RS03465 [WP_069796463_1] and EB819_RS03460 [WP_069796491_1]) or (EB819_RS03465 [WP_069796463_1] and EB819_RS02690 [WP_069797726_1]) or (EB819_RS03465 [WP_069796463_1] and EB819_RS03460 [WP_069796491_1] and EB819_RS06555 [WP_069796795_1])

96. Indole transport via proton symport, reversible (periplasm) (INDOLEt2rpp)
   H+ [periplasm] + Indole [periplasm] <=> H+ [cytosol] + Indole [cytosol]